One subsystem of Phenylobacterium-zucineum (paromita98/RECONSTRUCTION-OF-GENOME-SCALE-METABOLIC-MODEL), a genome-scale metabolic model of Phenylobacterium zucineum: 3 reactions and 2 genes.

1. Acetate:CoA ligase (AMP-forming), EC 6.2.1.1
   ATP + CoA + Acetate -> H+ + AMP + PPi + Acetyl-CoA  (cytosol)
   Genes: NC_011144_1_3239391_3241313 or NC_011144_1_3860607_3862535
   KEGG R00235; MetaNetX MNXR95413

2. ATP:acetate adenylyltransferase, EC 6.2.1.1
   ATP + Acetate -> PPi + Acetyl adenylate  (cytosol)
   Genes: NC_011144_1_3239391_3241313 or NC_011144_1_3860607_3862535
   KEGG R00316; MetaNetX MNXR105307

3. acetyl adenylate:CoA acetyltransferase, EC 6.2.1.1
   CoA + Acetyl adenylate -> H+ + AMP + Acetyl-CoA  (cytosol)
   Genes: NC_011144_1_3239391_3241313 or NC_011144_1_3860607_3862535
   KEGG R00236; MetaNetX MNXR105304

Genes: NC_011144_1_3239391_3241313, NC_011144_1_3860607_3862535

Subsystem: PWY-8328